Vitamin B6 metabolism in Shigella dysenteriae 155 74
Subsystem of AGORA2 Shigella dysenteriae 155 74, a genome-scale metabolic model of Shigella dysenteriae 155 74, version 2.01. It holds 12 reactions and 11 genes.

reaction | equation | compartment | EC | gene rule | PMID
PDX5PSYN: pyridoxine 5-phosphate synthase | 3-Amino-2-oxopropyl phosphate + 1-deoxy-D-xylulose 5-phosphate => 2 H2O + H+ + Pyridoxine 5-phosphate + phosphate | cytosol | 2.6.99.2 | 766142.3.3027.peg | -
PDX5PO: Pyridoxine 5-Phosphate Oxidase | O2 + Pyridoxine 5-phosphate => Hydrogen peroxide + Pyridoxal 5-phosphate | cytosol | 1.4.3.5 | 766142.3.1827.peg | -
PDX5PO2: pyridoxine 5-phosphate oxidase (anaerboic | NAD+ + Pyridoxine 5-phosphate => H+ + NADH + Pyridoxal 5-phosphate | cytosol | 1.4.3.5 | - | -
PERD: Erythronate 4-phosphate (4per) dehydrogenase | 4-Phospho-D-erythronate + NAD+ <=> H+ + NADH + 2-Oxo-3-hydroxy-4-phosphobutanoate | cytosol | 1.1.1.290 | 766142.3.2672_3.peg | -
OHPBAT: O-Phospho-4-hydroxy-L-threonine:2-oxoglutarate aminotransferase | L-glutamate + 2-Oxo-3-hydroxy-4-phosphobutanoate <=> 2-Oxoglutarate + O-Phospho-4-hydroxy-L-threonine | cytosol | 2.6.1.52 | 766142.3.1310.peg | -
4HTHRS: 4-Hydroxy-L-threonine synthase | H2O + O-Phospho-4-hydroxy-L-threonine => 4-Hydroxy-L-threonine + phosphate | cytosol | 4.2.3.1 | SD15574_RS21670 | -
PHTHRDH: NAD-dependent threonine 4-phosphate dehydrogenase | NAD+ + O-Phospho-4-hydroxy-L-threonine <=> 2-Amino-3-oxo-4-phosphonooxybutyrate + H+ + NADH | cytosol | 1.1.1.262 | 766142.3.168_6.peg | -
PLPS: Pyridoxine biosynthesis glutamine amidotransferase | Glyceraldehyde 3-phosphate + L-glutamine + D-ribulose 5-phosphate(2-) => L-glutamate + 3 H2O + H+ + phosphate + Pyridoxal 5-phosphate | cytosol | 2.4.2.- | - | -
PYDAMK: Pyridoxamine Kinase | ATP + Pyridoxamine => ADP + H+ + Pyridoxamine 5-phosphate | cytosol | 2.7.1.35 | SD15574_RS14920 or SD15574_RS10740 | -
PYAM5POr: Pyridoxamine 5-Phosphate Oxidase | H2O + O2 + Pyridoxamine 5-phosphate => Hydrogen peroxide + Ammonium + Pyridoxal 5-phosphate | cytosol | 1.4.3.5 | SD15574_RS14910 | -
PYDXK: Pyridoxal Kinase | ATP + Pyridoxal => ADP + H+ + Pyridoxal 5-phosphate | cytosol | 2.7.1.35 | 766142.3.1825_11.peg or 766142.3.2844_11.peg | -
PYDXNK: Pyridoxine Kinase | ATP + Pyridoxine => ADP + H+ + Pyridoxine 5-phosphate | cytosol | 2.7.1.35 | SD15574_RS10740 or SD15574_RS14920 | -

Genes: SD15574_RS21670, 766142.3.1310.peg, 766142.3.1827.peg, 766142.3.3027.peg, 766142.3.2672_3.peg, 766142.3.168_6.peg, SD15574_RS14910, SD15574_RS14920, SD15574_RS10740, 766142.3.1825_11.peg, 766142.3.2844_11.peg